Purine and Pyrimidine Biosynthesis in an organism or community that the file does not name
Subsystem of E. coli iJR904 (bioasp/meneco-pp), a genome-scale metabolic model of an organism or community that the file does not name. It holds 23 reactions.
The model file names no subsystems; reactions are grouped by the subsystem or pathway that their identifiers have in BiGG, VMH, KEGG or MetaCyc, so a group may be only a fragment of its pathway.

reaction | equation | compartment | EC | gene rule | PMID
Phosphoribosylaminoimidazole carboxylase (mutase rxn) | 5-amino-1-(5-phospho-D-ribosyl)imidazole-4-carboxylate <-> 5-phosphoribosyl-5-carboxyaminoimidazole | cytosol | 5.4.99.18 | - | -
Aspartate carbamoyltransferase | asp-L + Carbamoyl phosphate -> H+ + Phosphate + N-Carbamoyl-L-aspartate | cytosol | 2.1.3.2 | - | -
Dihydroorotase | (S)-Dihydroorotate + H2O <-> H+ + N-Carbamoyl-L-aspartate | cytosol | 3.5.2.3 | - | -
CTP synthase (glutamine) | ATP C10H12N5O13P3 + gln-L + H2O + UTP C9H11N2O15P3 -> ADP C10H12N5O10P2 + 2 H+ + glu-L + CTP C9H12N3O14P3 + Phosphate | cytosol | 6.3.4.2 | - | -
Dihydoorotic acid dehydrogenase (quinone8) | (S)-Dihydroorotate + Ubiquinone-8 -> Orotate C5H3N2O4 + Ubiquinol-8 | cytosol | - | - | -
Orotate phosphoribosyltransferase | Orotidine 5'-phosphate + Diphosphate <-> Orotate C5H3N2O4 + 5-Phospho-alpha-D-ribose 1-diphosphate | cytosol | 2.4.2.10 | - | -
Glutamine phosphoribosyldiphosphate amidotransferase | gln-L + H2O + 5-Phospho-alpha-D-ribose 1-diphosphate -> glu-L + Diphosphate + 5-Phospho-beta-D-ribosylamine | cytosol | 2.4.2.14 | - | -
Dihydroorotic acid (menaquinone-8) | (S)-Dihydroorotate + Menaquinone 8 -> Menaquinol 8 + Orotate C5H3N2O4 | cytosol | - | - | -
Phosphoribosylglycinamide formyltransferase | 10-Formyltetrahydrofolate + N1-(5-Phospho-D-ribosyl)glycinamide <-> N2-Formyl-N1-(5-phospho-D-ribosyl)glycinamide + H+ + 5,6,7,8-Tetrahydrofolate | cytosol | 2.1.2.2 | - | -
Phosphoribosylformylglycinamidine synthase | ATP C10H12N5O13P3 + N2-Formyl-N1-(5-phospho-D-ribosyl)glycinamide + gln-L + H2O -> ADP C10H12N5O10P2 + H+ + glu-L + Phosphate + 2-(Formamido)-N1-(5-phospho-D-ribosyl)acetamidine | cytosol | 6.3.5.3 | - | -
Phosphoribosylaminoimidazole synthase | ATP C10H12N5O13P3 + 2-(Formamido)-N1-(5-phospho-D-ribosyl)acetamidine -> ADP C10H12N5O10P2 + 2 H+ + Phosphate + 5-amino-1-(5-phospho-D-ribosyl)imidazole | cytosol | 6.3.3.1 | - | -
Phosphoribosylaminoimidazole carboxylase | 5-amino-1-(5-phospho-D-ribosyl)imidazole + ATP C10H12N5O13P3 + Bicarbonate -> ADP C10H12N5O10P2 + H+ + Phosphate + 5-phosphoribosyl-5-carboxyaminoimidazole | cytosol | 6.3.4.18 | - | -
Phosphoribosylaminoimidazolecarboxamide formyltransferase | 10-Formyltetrahydrofolate + 5-Amino-1-(5-Phospho-D-ribosyl)imidazole-4-carboxamide <-> 5,6,7,8-Tetrahydrofolate + 5-Formamido-1-(5-phospho-D-ribosyl)imidazole-4-carboxamide | cytosol | 2.1.2.3 | - | -
IMP cyclohydrolase | H2O + IMP C10H11N4O8P <-> 5-Formamido-1-(5-phospho-D-ribosyl)imidazole-4-carboxamide | cytosol | 2.1.2.3, 3.5.4.10 | - | -
GAR transformylase-T | ATP C10H12N5O13P3 + Formate + N1-(5-Phospho-D-ribosyl)glycinamide -> N2-Formyl-N1-(5-phospho-D-ribosyl)glycinamide + ADP C10H12N5O10P2 + H+ + Phosphate | cytosol | 2.1.2, 2.1.2.- | - | -
GMP synthase | ATP C10H12N5O13P3 + gln-L + H2O + Xanthosine 5'-phosphate -> 2 H+ + GMP C10H12N5O8P + glu-L + Diphosphate + AMP C10H12N5O7P | cytosol | 6.3.5.2 | - | -
GMP reductase | GMP C10H12N5O8P + 2 H+ + NADPH -> IMP C10H11N4O8P + NADP+ + Ammonium | cytosol | 1.7.1.7 | - | -
Adenylosuccinate synthase | asp-L + GTP C10H12N5O14P3 + IMP C10H11N4O8P -> 2 H+ + Phosphate + N6-(1,2-Dicarboxyethyl)-AMP + GDP C10H12N5O11P2 | cytosol | 6.3.4.4 | - | -
Adenylsuccinate lyase | N6-(1,2-Dicarboxyethyl)-AMP <-> Fumarate + AMP C10H12N5O7P | cytosol | 4.3.2.2 | - | -
Adenylosuccinate lyase | (S)-2-[5-Amino-1-(5-phospho-D-ribosyl)imidazole-4-carboxamido]succinate <-> 5-Amino-1-(5-Phospho-D-ribosyl)imidazole-4-carboxamide + Fumarate | cytosol | 4.3.2.2 | - | -
Fumarate dependent DHORD | (S)-Dihydroorotate + Fumarate -> Succinate + Orotate C5H3N2O4 | cytosol | 1.3.98.1 | - | -
Orotidine-5'-phosphate decarboxylase | H+ + Orotidine 5'-phosphate -> CO2 + UMP C9H11N2O9P | cytosol | 4.1.1.23 | - | -
Phosphoribosylaminoimidazolesuccinocarboxamide synthase | 5-amino-1-(5-phospho-D-ribosyl)imidazole-4-carboxylate + asp-L + ATP C10H12N5O13P3 -> ADP C10H12N5O10P2 + H+ + Phosphate + (S)-2-[5-Amino-1-(5-phospho-D-ribosyl)imidazole-4-carboxamido]succinate | cytosol | 6.3.2.6 | - | -